Cardiolipin Biosynthesis CL(a-13:0/a-15:0/i-19:0/i-16:0)[rac] (SMP0591017)

Organism: Rattus norvegicus
Category: Metabolite Pathway / Metabolic
Propagated by homology from SMP0360856

Summary:
Cardiolipin (CL) is an important component of the inner mitochondrial membrane where it constitutes about 20% of the total lipid composition. It is essential for the optimal function of numerous enzymes that are involved in mitochondrial energy metabolism (Wikipedia). Cardiolipin biosynthesis occurs mainly in the mitochondria, but there also exists an alternative synthesis route for CDP-diacylglycerol that takes place in the endoplasmic reticulum. This second route may supplement this pathway. All membrane-localized enzymes are coloured dark green in the image. First, dihydroxyacetone phosphate (or glycerone phosphate) from glycolysis is used by the cytosolic enzyme glycerol-3-phosphate dehydrogenase [NAD(+)] to synthesize sn-glycerol 3-phosphate. Second, the mitochondrial outer membrane enzyme glycerol-3-phosphate acyltransferase esterifies an acyl-group to the sn-1 position of sn-glycerol 3-phosphate to form 1-acyl-sn-glycerol 3-phosphate (lysophosphatidic acid or LPA). Third, the enzyme 1-acyl-sn-glycerol-3-phosphate acyltransferase converts LPA into phosphatidic acid (PA or 1,2-diacyl-sn-glycerol 3-phosphate) by esterifying an acyl-group to the sn-2 position of the glycerol backbone. PA is then transferred to the inner mitochondrial membrane to continue cardiolipin synthesis. Fourth, magnesium-dependent phosphatidate cytidylyltransferase catalyzes the conversion of PA into CDP-diacylglycerol. Fifth, CDP-diacylglycerol--glycerol-3-phosphate 3-phosphatidyltransferase synthesizes phosphatidylglycerophosphate (PGP). Sixth, phosphatidylglycerophosphatase and protein-tyrosine phosphatase dephosphorylates PGP to form phosphatidylglycerol (PG). Last, cardiolipin synthase catalyzes the synthesis of cardiolipin by transferring a phosphatidyl group from a second CDP-diacylglycerol to PG. It requires a divalent metal cation cofactor.

References:
PMID 15057822, PMID 22673903, PMID 15489334, PMID 15632090